tricarboxylic acid cycle, glyoxylate cycle in Arabidopsis thaliana
Subsystem of Arnold2014_WT_Cntl_Loopless_tpt2 (HAHerrmann/FluxSamplingCol0Fum2), a genome-scale metabolic model of Arabidopsis thaliana. It holds 4 reactions and 8 genes.

1. Mal dehydrogenase, EC 1.1.1.37
   NAD+ + Malate <-> H+, proton + NADH + Oxaloacetate  (mitochondrion)
   Genes: mMDH1 or MDH or mMDH2

2. Cit synthase, EC 2.3.3.1
   Oxaloacetate + H2O, water + Acetyl-Coenzyme A -> H+, proton + CoA + Citrate  (mitochondrion)
   Genes: ATCS or CSY5

3. Aconitase dehydration, EC 4.2.1.3
   Citrate -> H2O, water + cis-Aconitate  (mitochondrion)
   Genes: ACO1 or ACO3 or ACO2 Closed in the default model.

4. Aconitase hydration, EC 4.2.1.3
   H2O, water + cis-Aconitate -> Isocitrate  (mitochondrion)
   Genes: ACO1 or ACO3 or ACO2